Cardiolipin Biosynthesis CL(18:2(9Z,12Z)/20:2(11Z,14Z)/20:2(11Z,14Z)/16:0) (SMP0657941)

Organism: Rattus norvegicus
Category: Metabolite Pathway / Metabolic
Propagated by homology from SMP0218018

Summary:
Cardiolipin (CL) is an important component of the inner mitochondrial membrane where it constitutes about 20% of the total lipid composition. It is essential for the optimal function of numerous enzymes that are involved in mitochondrial energy metabolism (Wikipedia). Cardiolipin biosynthesis occurs mainly in the mitochondria, but there also exists an alternative synthesis route for CDP-diacylglycerol that takes place in the endoplasmic reticulum. This second route may supplement this pathway. All membrane-localized enzymes are coloured dark green in the image. First, dihydroxyacetone phosphate (or glycerone phosphate) from glycolysis is used by the cytosolic enzyme glycerol-3-phosphate dehydrogenase [NAD(+)] to synthesize sn-glycerol 3-phosphate. Second, the mitochondrial outer membrane enzyme glycerol-3-phosphate acyltransferase esterifies an acyl-group to the sn-1 position of sn-glycerol 3-phosphate to form 1-acyl-sn-glycerol 3-phosphate (lysophosphatidic acid or LPA). Third, the enzyme 1-acyl-sn-glycerol-3-phosphate acyltransferase converts LPA into phosphatidic acid (PA or 1,2-diacyl-sn-glycerol 3-phosphate) by esterifying an acyl-group to the sn-2 position of the glycerol backbone. PA is then transferred to the inner mitochondrial membrane to continue cardiolipin synthesis. Fourth, magnesium-dependent phosphatidate cytidylyltransferase catalyzes the conversion of PA into CDP-diacylglycerol. Fifth, CDP-diacylglycerol--glycerol-3-phosphate 3-phosphatidyltransferase synthesizes phosphatidylglycerophosphate (PGP). Sixth, phosphatidylglycerophosphatase and protein-tyrosine phosphatase dephosphorylates PGP to form phosphatidylglycerol (PG). Last, cardiolipin synthase catalyzes the synthesis of cardiolipin by transferring a phosphatidyl group from a second CDP-diacylglycerol to PG. It requires a divalent metal cation cofactor.

References:
PMID 15057822, PMID 22673903, PMID 15489334, PMID 15632090